A KEGG organism pathway
Organism: Nocardioides sp. S5-5
Genes are placed on KEGG's reference pathway by orthology. The organism may not use every step.
Only part of this genome's gene assignments is listed here.

Reactions:
- Sulfate <=> Adenylyl sulfate. ATP + Sulfate <=> Diphosphate + Adenylyl sulfate (R00529, EC 2.7.7.4). Catalysed by sulfate adenylyltransferase subunit 2: cysD (ACUP6Y_04975).

The pathway described above: Sulfur metabolism - Nocardioides sp. S5-5
KEGG pathway nocs00920
Class: Metabolism > Energy metabolism
